One subsystem of Path2Models BMID000000141733, a genome-scale metabolic model of Chlamydia muridarum (strain MoPn / Nigg): 4 reactions and 2 genes.
The model assigns no subsystems; reactions are grouped by the KEGG pathway of their KEGG reaction, so a group may be only a fragment of its pathway. Arrows are two-way because the pipeline did not curate directions.

reaction | equation | compartment | EC | gene rule | PMID
L-Phenylalanine:2-oxoglutarate aminotransferase | 2-oxoglutarate + L-phenylalanine ⇌ keto-phenylpyruvate + L-glutamate | intracellular | 2.6.1.1, 2.6.1.24, 2.6.1.42, 2.6.1.5, 2.6.1.57, 2.6.1.58, 2.6.1.60, 2.6.1.7, 2.6.1.9 | TC_RS00030 or MetaCyc_GHYU_6_MONOMER | -
L-phenylalanine:NAD+ oxidoreductase (deaminating) | H2O + NAD(+) + L-phenylalanine ⇌ H(+) + NADH(2-) + NH4(+) + keto-phenylpyruvate | intracellular | 1.4.1.20, 1.4.1.9 | TC_RS00030 | -
L-Phenylalanine:oxygen oxidoreductase (deaminating) | H2O + dioxygen + L-phenylalanine ⇌ NH4(+) + keto-phenylpyruvate + hydrogen peroxide | intracellular | 1.4.3.2 | TC_RS00030 | -
L-phenylalanine:pyruvate aminotransferase | pyruvate + L-phenylalanine ⇌ keto-phenylpyruvate + L-alanine zwitterion | intracellular | 2.6.1.58 | TC_RS00030 | -

Subsystem: Phenylalanine metabolism